Purine metabolism in Pseudomonas sp. ICMP 17674
Subsystem of 598550.0 (lanl/friendlyNets), a genome-scale metabolic model of Pseudomonas sp. ICMP 17674. It holds 74 reactions and 68 genes.
The model file names no subsystems; reactions are grouped by the subsystem or pathway that their identifiers have in BiGG, VMH, KEGG or MetaCyc, so a group may be only a fragment of its pathway.

1. XTP pyrophosphohydrolase (rxn01962_c0), EC 3.6.1.-, 3.6.1.19, 3.6.1.66
   XTP + H2O -> XMP + PPi + 2 H+  (cytosol)
   Genes: WP_027606096.1

2. Xanthosine-5'-phosphate:L-glutamine amido-ligase (AMP-forming) (rxn00917_c0), EC 6.3.5.2
   H2O + ATP + L-Glutamine + XMP -> PPi + AMP + L-Glutamate + 3 H+ + GMP  (cytosol)
   Genes: WP_017134673.1 or WP_017134673.1

3. Guanosine 5'-monophosphate phosphohydrolase (rxn00913_c0), EC 3.1.3.5
   GMP + H2O -> Guanosine + Phosphate  (cytosol)
   Genes: WP_057958707.1 or WP_057958707.1 or WP_170044539.1 or WP_038447487.1

4. Guanosine ribohydrolase (rxn01226_c0), EC 3.2.2.1, 3.2.2.8
   H2O + Guanosine <-> D-Ribose + Guanine  (cytosol)
   Genes: WP_057438631.1

5. Xanthosine ribohydrolase (rxn01545_c0), EC 3.2.2.1, 3.2.2.8
   Xanthosine + H2O <-> D-Ribose + XAN  (cytosol)
   Genes: WP_057438631.1

6. Inosine ribohydrolase (rxn01299_c0), EC 3.2.2.1, 3.2.2.2, 3.2.2.8
   H2O + Inosine <-> D-Ribose + HYXN  (cytosol)
   Genes: WP_057438631.1

7. IMP:diphosphate phospho-D-ribosyltransferase (rxn00836_c0), EC 2.4.2.8
   PRPP + HYXN -> IMP + PPi + H+  (cytosol)
   Genes: WP_057438125.1

8. IMP:L-aspartate ligase (GDP-forming) (rxn00838_c0), EC 6.3.4.4
   GTP + L-Aspartate + IMP -> Phosphate + GDP + 2 H+ + Adenylosuccinate  (cytosol)
   Genes: WP_057437412.1

9. N6-(1,2-dicarboxyethyl)AMP AMP-lyase (fumarate-forming) (rxn00800_c0), EC 4.3.2.2
   Adenylosuccinate <-> AMP + Fumarate  (cytosol)
   Genes: WP_271043553.1 or WP_271043553.1

10. 1-(5'-Phosphoribosyl)-5-amino-4-(N-succinocarboxamide)-imidazole AMP-lyase (rxn03136_c0), EC 4.3.2.2
   SAICAR <-> H+ + Fumarate + AICAR  (cytosol)
   Genes: WP_271043553.1

11. 1-(5'-Phosphoribosyl)-5-amino-4-imidazolecarboxamide:pyrophosphate phosphoribosyltransferase (rxn03039_c0), EC 2.4.2.7
   AICAR + PPi + H+ <-> 5-Amino-4-imidazolecarboxyamide + PRPP  (cytosol)
   Genes: WP_057439496.1

12. AMP:diphosphate phospho-D-ribosyltransferase (rxn00139_c0), EC 2.4.2.7, 2.4.2.8
   PRPP + Adenine -> PPi + AMP + H+  (cytosol)
   Genes: WP_057439496.1

13. 5-phosphoribosylamine:diphosphate phospho-alpha-D-ribosyltransferase (glutamate-amidating) (rxn00790_c0), EC 2.4.2.14
   H2O + L-Glutamine + PRPP -> 5-Phosphoribosylamine + PPi + L-Glutamate + H+  (cytosol)
   Genes: WP_057438614.1

14. 5-Phospho-D-ribosylamine:glycine ligase (ADP-forming) (rxn02895_c0), EC 6.3.4.13
   ATP + Glycine + 5-Phosphoribosylamine -> ADP + Phosphate + H+ + GAR  (cytosol)
   Genes: WP_200659408.1

15. 10-Formyltetrahydrofolate:5'-phosphoribosylglycinamide formyltransferase (rxn03004_c0), EC 2.1.2.2
   10-Formyltetrahydrofolate + GAR <-> H+ + Tetrahydrofolate + N-Formyl-GAR  (cytosol)
   Genes: WP_057438756.1

16. 10-Formyltetrahydrofolate:5'-phosphoribosyl-5-amino-4-imidazolecarboxamide formyltransferase (rxn03137_c0), EC 2.1.2.3
   10-Formyltetrahydrofolate + AICAR <-> Tetrahydrofolate + FAICAR  (cytosol)
   Genes: WP_057958208.1

17. IMP 1,2-hydrolase (decyclizing) (rxn00832_c0), EC 2.1.2.3, 3.5.4.10
   H2O + IMP <-> FAICAR  (cytosol)
   Genes: WP_057958208.1

18. 5'-Phosphoribosylformylglycinamide:L-glutamine amido-ligase (ADP-forming) (rxn03084_c0), EC 6.3.5.3
   H2O + ATP + L-Glutamine + N-Formyl-GAR -> ADP + Phosphate + L-Glutamate + H+ + 5'-Phosphoribosylformylglycinamidine  (cytosol)
   Genes: WP_115127489.1 and WP_115127489.1

19. 2-(Formamido)-N1-(5-phosphoribosyl)acetamidine cyclo-ligase (ADP-forming) (rxn02937_c0), EC 6.3.3.1
   5'-Phosphoribosylformylglycinamidine + ATP -> AIR + ADP + Phosphate + H+  (cytosol)
   Genes: WP_032857036.1

20. 5-amino-1-(5-phospho-D-ribosyl)imidazole:carbon-dioxide ligase (ADP-forming) (rxn05114_c0), EC 6.3.4.18
   ATP + H2CO3 + AIR -> ADP + Phosphate + H+ + 5-phosphoribosyl-5-carboxyaminoimidazole  (cytosol)
   Genes: WP_057444228.1

21. 5-carboxyamino-1-(5-phospho-D-ribosyl)imidazole carboxymutase (rxn05115_c0), EC 5.4.99.18
   5-phosphoribosyl-5-carboxyaminoimidazole <-> 5'-Phosphoribosyl-4-carboxy-5-aminoimidazole  (cytosol)
   Genes: WP_057440545.1

22. 1-(5-Phosphoribosyl)-5-amino-4-carboxyimidazole:L-aspartate ligase (ADP-forming) (rxn03147_c0), EC 6.3.2.6
   5'-Phosphoribosyl-4-carboxy-5-aminoimidazole + ATP + L-Aspartate -> SAICAR + ADP + Phosphate + H+  (cytosol)
   Genes: WP_003211975.1

23. GMP:diphosphate 5-phospho-alpha-D-ribosyltransferase (rxn00915_c0), EC 2.4.2.22, 2.4.2.7, 2.4.2.8
   Guanine + PRPP -> PPi + H+ + GMP  (cytosol)
   Genes: WP_057438125.1

24. ATP:GMP phosphotransferase (rxn00239_c0), EC 2.7.4.8
   ATP + H+ + GMP <-> ADP + GDP  (cytosol)
   Genes: WP_057440511.1

25. XMP:pyrophosphate phosphoribosyltransferase (rxn01544_c0), EC 2.4.2.22, 2.4.2.8
   PRPP + XAN -> PPi + H+ + XMP  (cytosol)
   Genes: WP_029289761.1

26. Xanthosine 5'-phosphate phosphohydrolase (rxn01961_c0), EC 3.1.3.5
   H2O + XMP -> Phosphate + Xanthosine  (cytosol)
   Genes: WP_057958707.1 or WP_170044539.1 or WP_038447487.1 or WP_057958707.1

27. IMP:NAD+ oxidoreductase (rxn00834_c0), EC 1.1.1.205
   H2O + NAD + IMP <-> NADH + H+ + XMP  (cytosol)
   Genes: WP_003209646.1

28. Inosine 5'-monophosphate phosphohydrolase (rxn00831_c0), EC 3.1.3.5, 3.1.3.99
   H2O + IMP -> Phosphate + Inosine  (cytosol)
   Genes: WP_057958707.1 or WP_038447487.1 or WP_057958707.1 or WP_170044539.1

29. hypoxanthine:NAD+ oxidoreductase (rxn01297_c0), EC 1.17.1.4
   H2O + NAD + HYXN <-> XAN + NADH + H+  (cytosol)
   Genes: WP_057439510.1 or WP_057960331.1 or WP_057960331.1

30. xanthine:NAD+ oxidoreductase (rxn01522_c0), EC 1.1.1.204, 1.17.1.4
   H2O + NAD + XAN -> Urate + NADH + H+  (cytosol)
   Genes: WP_057439510.1 and WP_057960331.1 and WP_057960331.1

31. Guanine aminohydrolase (rxn01225_c0), EC 3.5.4.3
   H2O + H+ + Guanine -> NH3 + XAN  (cytosol)
   Genes: WP_128593630.1 or WP_057439512.1 or WP_057958250.1

32. guanosine-3',5'-bis(diphosphate) 3'-diphosphohydrolase (rxn00242_c0), EC 3.1.7.2
   Guanosine 3',5'-bis(diphosphate) + H2O -> PPi + GDP  (cytosol)
   Genes: WP_057961004.1

33. ATP:AMP phosphotransferase (rxn00097_c0), EC 2.7.4.3
   ATP + AMP + H+ <-> 2 ADP  (cytosol)
   Genes: WP_271043826.1

34. AMP phosphoribohydrolase (rxn00131_c0), EC 3.2.2.4
   H2O + AMP <-> ribose-5-phosphate + Adenine  (cytosol)
   Genes: WP_057960680.1

35. 2'-Deoxyguanosine 5'-triphosphate:oxydized-thioredoxin 2'-oxidoreductase (rxn05234_c0), EC 1.17.4.2
   GTP + trdrd -> H2O + dGTP + trdox  (cytosol)
   Genes: WP_271043884.1

36. dGTP:pyruvate 2-O-phosphotransferase (rxn01354_c0), EC 2.7.1.40
   dGTP + Pyruvate <-> dGDP + Phosphoenolpyruvate + H+  (cytosol)
   Genes: WP_029295454.1 or WP_057958973.1 or WP_271043287.1

37. dATP:pyruvate 2-O-phosphotransferase (rxn00840_c0), EC 2.7.1.40
   Pyruvate + dATP <-> Phosphoenolpyruvate + H+ + dADP  (cytosol)
   Genes: WP_029295454.1 or WP_057958973.1 or WP_271043287.1

38. ATP:dAMP phosphotransferase (rxn01127_c0), EC 2.7.4.11, 2.7.4.3
   dAMP + ATP + H+ <-> ADP + dADP  (cytosol)
   Genes: WP_271043826.1

39. ATP:dADP phosphotransferase (rxn00839_c0), EC 2.7.4.6
   ATP + dADP <-> ADP + dATP  (cytosol)
   Genes: WP_017846179.1

40. ATP:(d)GMP phosphotransferase (rxn01509_c0), EC 2.7.4.12, 2.7.4.8
   ATP + H+ + dGMP <-> ADP + dGDP  (cytosol)
   Genes: WP_057440511.1

41. ATP:dGDP phosphotransferase (rxn01353_c0), EC 2.7.4.6
   ATP + dGDP <-> ADP + dGTP  (cytosol)
   Genes: WP_017846179.1

42. 2'-Deoxyguanosine 5'-triphosphate diphosphohydrolase (rxn01351_c0), EC 3.6.1.-, 3.6.1.19
   H2O + dGTP -> PPi + 2 H+ + dGMP  (cytosol)
   Genes: WP_057438754.1

43. 2'-Deoxyguanosine 5'-monophosphate phosphohydrolase (rxn01445_c0), EC 3.1.3.5
   dGMP + H2O -> Deoxyguanosine + Phosphate  (cytosol)
   Genes: WP_057958707.1 or WP_170044539.1 or WP_038447487.1 or WP_057958707.1

44. Allantoate amidinohydrolase (rxn01746_c0), EC 3.5.3.4
   Allantoate + H2O <-> Ureidoglycolate + Urea  (cytosol)
   Genes: WP_057440703.1

45. Urea amidohydrolase (rxn00101_c0), EC 3.5.1.5
   H2O + 2 H+ + Urea -> CO2 + 2 NH3  (cytosol)
   Genes: (WP_115127279.1 and WP_200656718.1 and WP_032862374.1) or (WP_003217431.1 and WP_057444483.1 and WP_271043145.1 and WP_057437471.1)

46. (S)-ureidoglycolate urea-lyase (glyoxylate-forming) (rxn00562_c0), EC 4.3.2.3
   Ureidoglycolate <-> Glyoxalate + Urea  (cytosol)
   Genes: WP_057440701.1

47. ATP:GDP phosphotransferase (rxn00237_c0), EC 2.7.4.6
   ATP + GDP <-> ADP + GTP  (cytosol)
   Genes: WP_017846179.1

48. Adenosine 5'-monophosphate phosphohydrolase (rxn00132_c0), EC 3.1.3.5
   H2O + AMP -> Adenosine + Phosphate  (cytosol)
   Genes: WP_057958005.1 or WP_057958707.1 or WP_038447487.1

49. Adenosine aminohydrolase (rxn01137_c0), EC 3.5.4.4
   H2O + H+ + Adenosine -> NH3 + Inosine  (cytosol)
   Genes: WP_032859755.1

50. P1,P4-bis(5'-adenosyl)-tetraphosphate nucleotidebisphosphohydrolase (rxn00095_c0), EC 3.6.1.41
   AppppA + H2O -> 2 ADP  (cytosol)
   Genes: WP_057440314.1

51. GDP phosphohydrolase (rxn00236_c0), EC 3.6.1.42, 3.6.1.5, 3.6.1.6
   H2O + GDP -> Phosphate + 2 H+ + GMP  (cytosol)
   Genes: WP_271043788.1

52. ATP:IDP phosphotransferase (rxn00515_c0), EC 2.7.4.6
   IDP + ATP <-> ADP + ITP  (cytosol)
   Genes: WP_017846179.1

53. Inosine 5'-triphosphate pyrophosphohydrolase (rxn00514_c0), EC 3.6.1.-, 3.6.1.19, 3.6.1.8
   ITP + H2O -> PPi + 2 H+ + IMP  (cytosol)
   Genes: WP_027606096.1

54. ADPribose ribophosphohydrolase (rxn00775_c0), EC 3.6.1.-, 3.6.1.13, 3.6.1.21
   ADPribose + H2O -> AMP + 2 H+ + ribose-5-phosphate  (cytosol)
   Genes: WP_271043257.1

55. 2'-Deoxyadenosine 5'-diphosphate:oxidized-thioredoxin 2'-oxidoreductase (rxn05231_c0), EC 1.17.4.1
   ADP + trdrd -> H2O + dADP + trdox  (cytosol)
   Genes: WP_271043977.1 or WP_271044264.1 or WP_057960426.1

56. ATP:sulfate adenylyltransferase (rxn00379_c0), EC 2.7.7.4
   ATP + Sulfate -> PPi + APS  (cytosol)
   Genes: WP_198849095.1 or WP_057437780.1

57. ATP:adenylylsulfate 3'-phosphotransferase (rxn00361_c0), EC 2.7.1.25
   ATP + APS -> 3-phosphoadenylylsulfate + ADP + H+  (cytosol)
   Genes: WP_198849095.1

58. GTP:pyruvate 2-O-phosphotransferase (rxn00304_c0), EC 2.7.1.40
   Pyruvate + GTP -> GDP + Phosphoenolpyruvate + H+  (cytosol)
   Genes: WP_029295454.1 or WP_057958973.1 or WP_271043287.1

59. ATP:GTP 3'-diphosphotransferase (rxn00303_c0), EC 2.7.6.5
   ATP + GTP -> Guanosine 5'-triphosphate,3'-diphosphate + AMP + 2 H+  (cytosol)
   Genes: WP_057961004.1 or WP_038446847.1

60. ATP diphosphate-lyase (cyclizing; 3',5'-cyclic-AMP-forming) (rxn00065_c0), EC 4.6.1.1
   ATP -> PPi + H+ + cAMP  (cytosol)
   Genes: WP_198799489.1

61. Adenosine 3',5'-phosphate 5'-nucleotidohydrolase (rxn00140_c0), EC 3.1.4.17, 3.1.4.53
   cAMP + H2O <-> AMP + H+  (cytosol)
   Genes: WP_271043258.1

62. GTP phosphohydrolase (vesicle-releasing) (rxn00241_c0), EC 3.6.1.15, 3.6.1.5, 3.6.5.1
   H2O + GTP -> Phosphate + GDP + H+  (cytosol)
   Genes: WP_057437388.1

63. 2'-Deoxyadenosine 5'-monophosphate phosphohydrolase (rxn01507_c0), EC 3.1.3.5
   H2O + dAMP -> Phosphate + Deoxyadenosine  (cytosol)
   Genes: WP_057958707.1 or WP_057958707.1 or WP_170044539.1 or WP_038447487.1

64. Deoxyadenosine aminohydrolase (rxn01858_c0), EC 3.5.4.4
   H2O + H+ + Deoxyadenosine -> Deoxyinosine + NH3  (cytosol)
   Genes: WP_032859755.1

65. GTP diphosphohydrolase (diphosphate-forming) (rxn00301_c0), EC 3.6.1.19, 3.6.1.8
   H2O + GTP -> PPi + 2 H+ + GMP  (cytosol)
   Genes: WP_057438754.1

66. 2'-Deoxyguanosine 5'-diphosphate:oxidized-thioredoxin 2'-oxidoreductase (rxn05233_c0), EC 1.17.4.1
   GDP + trdrd -> H2O + dGDP + trdox  (cytosol)
   Genes: WP_271043977.1 or WP_271044264.1 or WP_057960426.1 or WP_169961215.1 or WP_029289563.1 or WP_057439622.1 or WP_057439144.1

67. ATP:carbamate phosphotransferase (rxn00114_c0), EC 2.7.2.2
   ATP + CO2 + NH3 <-> ADP + 2 H+ + Carbamoylphosphate  (cytosol)
   Genes: WP_057439999.1

68. ATP diphosphohydrolase (diphosphate-forming) (rxn00063_c0), EC 3.6.1.8
   H2O + ATP -> PPi + AMP + 2 H+  (cytosol)
   Genes: WP_120734133.1 or WP_057438754.1

69. 5-Hydroxyisourate amidohydrolase (rxn04453_c0), EC 3.5.2.17
   5-Hydroxyisourate + H2O -> 5-Hydroxy-2-oxo-4-ureido-2,5-dihydro-1H-imidazole-5-carboxylate + H+  (cytosol)
   Genes: WP_057441708.1 or WP_170044998.1

70. 5-hydroxy-2-oxo-4-ureido-2,5-dihydro-1H-imidazole-5-carboxylate carboxy-lyase [(S)-allantoin-forming] (rxn24134_c0), EC 4.1.1.97
   H+ + 5-Hydroxy-2-oxo-4-ureido-2,5-dihydro-1H-imidazole-5-carboxylate -> (S)-(+)-allantoin + CO2  (cytosol)
   Genes: WP_170059797.1

71. rxn04457 (rxn04457_c0)
   5-Hydroxy-2-oxo-4-ureido-2,5-dihydro-1H-imidazole-5-carboxylate -> (R)-Allantoin + CO2  (cytosol)

72. ATP:dIDP phosphotransferase (rxn02517_c0), EC 2.7.4.6
   dIDP + ATP <-> ADP + dITP  (cytosol)
   Genes: WP_017846179.1

73. 2'-Deoxyinosine-5'-triphosphate pyrophosphohydrolase (rxn02518_c0), EC 3.6.1.-, 3.6.1.19
   dITP + H2O -> dIMP + PPi + 2 H+  (cytosol)
   Genes: WP_027606096.1

74. 2'-Deoxyadenosine 5'-triphosphate:oxydized-thioredoxin 2'-oxidoreductase (rxn05232_c0), EC 1.17.4.2
   ATP + trdrd -> H2O + dATP + trdox  (cytosol)
   Genes: WP_271043884.1

Genes: WP_057438125.1, WP_271043553.1, WP_057439496.1, WP_057439510.1, WP_057960331.1, WP_027606096.1, WP_271043258.1, WP_198849095.1, WP_057961004.1, WP_271043826.1, WP_057958707.1, WP_170044539.1, WP_038447487.1, WP_057960680.1, WP_029295454.1, WP_057958973.1, WP_271043287.1, WP_017134673.1, WP_271043884.1, WP_057440703.1, WP_057438631.1, WP_057438614.1, WP_017846179.1, WP_057958005.1, WP_057437412.1, WP_057440314.1, WP_057440511.1, WP_003211975.1, WP_271043788.1, WP_029289761.1, WP_057958208.1, WP_057440545.1, WP_271043257.1, WP_200659408.1, WP_271043977.1, WP_271044264.1, WP_057960426.1, WP_057437780.1, WP_038446847.1, WP_198799489.1, WP_115127279.1, WP_200656718.1, WP_032862374.1, WP_003217431.1, WP_057444483.1, WP_271043145.1, WP_057437471.1, WP_032857036.1, WP_057440701.1, WP_003209646.1, WP_057437388.1, WP_057438754.1, WP_115127489.1, WP_169961215.1, WP_029289563.1, WP_057439622.1, WP_057439144.1, WP_057439999.1, WP_120734133.1, WP_057441708.1, WP_170044998.1, WP_128593630.1, WP_057439512.1, WP_057958250.1, WP_057444228.1, WP_057438756.1, WP_032859755.1, WP_170059797.1